Porphyrin and chlorophyll metabolism in Helicobacter pylori Shi112
Subsystem of 1163740.3 (emmamglass/PATHGENN), a genome-scale metabolic model of Helicobacter pylori Shi112. It holds 21 reactions and 22 genes.
The model file names no subsystems; reactions are grouped by the subsystem or pathway that their identifiers have in BiGG, VMH, KEGG or MetaCyc, so a group may be only a fragment of its pathway.
Gene identifiers with a prefix, such as bpsa:BBU_1201, appear to be sequence matches in KEGG and can belong to other species.

reaction | equation | compartment | EC | gene rule | PMID
CobT | Nicotinate ribonucleotide + Dimethylbenzimidazole <=> Niacin + alpha-Ribazole 5'-phosphate + H+ | cytosol | 2.4.2.21 | bpsa:BBU_1201 | -
S-Adenosyl-L-Methionine:Cobalt-Precorrin-5B (C1)-Methyltransferase | Cobalt-precorrin 5B + S-Adenosyl-L-methionine <=> Cobalt-precorrin 6 + S-Adenosyl-homocysteine + H+ | cytosol | 2.1.1.195 | fpa:FPR_29210 or pth:PTH_0951 or fpra:CG447_11805 | -
rxn07588 | S-Adenosyl-L-methionine + Cobalt-precorrin 6B <=> Cobalt-precorrin 7 + S-Adenosyl-homocysteine + H+ | cytosol | 2.1.1.-, 2.1.1.132 | pbq:C3V37_02295 | -
rxn11665 | Mg-Protoporphyrin IX 13-monomethyl ester + H2O + A <=> 13(1)-Hydroxy-Mg-protoporphyrin IX 13-monomethyl ester + AH2 | cytosol | - | eac:EAL2_c06740 or hch:HCH_02958 | -
rxn11666 | 13(1)-Hydroxy-Mg-protoporphyrin IX 13-monomethyl ester + A <=> 13(1)-Oxo-Mg-protoporphyrin IX 13-monomethyl ester + AH2 | cytosol | - | eac:EAL2_c06740 or hch:HCH_02958 | -
rxn11667 | 13(1)-Oxo-Mg-protoporphyrin IX 13-monomethyl ester + A <=> Divinylprotochlorophyllide + AH2 | cytosol | - | eac:EAL2_c06740 or hch:HCH_02958 | -
Atp-Dependent Ferredoxin:Protochlorophyllide-A 7,8-Oxidoreductase | Protochlorophyllide + H2O + ATP + H+ <=> Chlorophyllide + ADP + Phosphate | cytosol | 1.18.-.-, 1.3.7.7 | bro:BRAD285_5759 | -
Ferroxidase, Iron Ii:Oxygen Oxidoreductase | 4 Fe2+ + O2 + 4 H+ <=> 4 fe3 + 2 H2O | cytosol | 1.16.3.1 | saci:Sinac_7157 | -
RXN-10642 | UroporphyrinogenI + 4 H+ => CoproporphyrinogenI + 4 CO2 | cytosol | 4.1.1.37 | hhp:HPSH112_03995 | -
Anaerobic Cobalt Chelatase | Co2+ + Sirohydrochlorin <=> Cobalt-precorrin 2 + 2 H+ | cytosol | 4.99.1.3 | kal:KALB_1452 | -
Glutamate--Trna Ligase | tRNA-Glu + ATP + L-Glutamate <=> L-Glutamyl-tRNA-Glu + PPi + AMP + H+ | cytosol | 6.1.1.17, 6.1.1.24 | hhp:HPSH112_03800 or hhp:HPSH112_02545 | -
L-Glutamate-Semialdehyde: Nadp+ Oxidoreductase(L-Glutamyl-Trna(Glu)-Forming) | NADPH + H+ + L-Glutamyl-tRNA-Glu <=> NADP + L-Glutamate1-semialdehyde + tRNA-Glu | cytosol | 1.2.1.70 | hps:HPSH_01245 | -
(S)-4-Amino-5-oxopentanoate 4,5-aminomutase | L-Glutamate1-semialdehyde <=> 5-Aminolevulinate | cytosol | 5.4.3.8 | hhp:HPSH112_01830 | -
5-Aminolevulinate hydro-lyase(adding 5-aminolevulinate and | 2 5-Aminolevulinate => Porphobilinogen + 2 H2O + H+ | cytosol | 4.2.1.24 | hhp:HPSH112_00800 | -
(4-[2-carboxyethyl]-3-[carboxymethyl]pyrrol-2-yl)methyltransferase (hydrolysing) | H2O + 4 Porphobilinogen => 4 NH3 + Hydroxymethylbilane | cytosol | 2.5.1.61, 4.3.1.8 | hhp:HPSH112_01485 | -
Hydroxymethylbilane hydro-lyase(cyclizing) | Hydroxymethylbilane <=> H2O + UroporphyrinogenIII | cytosol | 4.2.1.75 | hhp:HPSH112_06095 | -
Uroporphyrinogen Iii Decarboxylase | UroporphyrinogenIII + 4 H+ => 4 CO2 + CoproporphyrinogenIII | cytosol | 4.1.1.37 | hhp:HPSH112_03995 | -
Coproporphyrinogen-Iii:S-Adenosyl-L-Methionine Oxidoreductase(Decarboxylating) | CoproporphyrinogenIII + 2 S-Adenosyl-L-methionine <=> 2 L-Methionine + ProtoporphyrinogenIX + 2 5'-Deoxyadenosine + 2 CO2 | cytosol | 1.3.98.3, 1.3.99.22 | heb:U063_0121 or hhp:HPSH112_03685 | -
Protoporphyrinogen-IX:oxygen oxidoreductase | 3 O2 + 2 ProtoporphyrinogenIX <=> 6 H2O + 2 Protoporphyrin | cytosol | 1.3.3.4 | - | -
Magnesium-protoporphyrin IX chelatase | Mg + Protoporphyrin + H2O + ATP <=> Mg-protoporphyrin IX + ADP + Phosphate + 3 H+ | cytosol | 6.6.1.1 | abri:DFR85_08545 | -
FCLT | Protoporphyrin + Fe2+ <=> Heme + 2 H+ | cytosol | 4.99.1.1 | hhp:HPSH112_05345 | -

Genes: bpsa:BBU_1201, fpa:FPR_29210, pth:PTH_0951, fpra:CG447_11805, eac:EAL2_c06740, hch:HCH_02958, hhp:HPSH112_03800, hhp:HPSH112_02545, pbq:C3V37_02295, heb:U063_0121, hhp:HPSH112_03685, bro:BRAD285_5759, abri:DFR85_08545, hhp:HPSH112_00800, saci:Sinac_7157, hhp:HPSH112_03995, hhp:HPSH112_01830, hhp:HPSH112_06095, hhp:HPSH112_01485, hhp:HPSH112_05345, hps:HPSH_01245, kal:KALB_1452